ROS detoxification in Staphylococcus aureus subsp aureus CIG1835
Subsystem of AGORA2 Staphylococcus aureus subsp aureus CIG1835, a genome-scale metabolic model of Staphylococcus aureus subsp aureus CIG1835, version 2.01. It holds 3 reactions and 8 genes.

- 2 H+ + 2 superoxide → Hydrogen peroxide + O2 in the cytosol. Superoxide Dismutase (EC 1.15.1.1), encoded by (DH60_RS05785 or DH60_RS13365) or (DH60_RS05785 or DH60_RS13365).
- Hydrogen peroxide + Reduced thioredoxin → 2 H2O + Oxidized thioredoxin in the cytosol. hydrogen peroxide reductase (thioredoxin) (EC 1.11.1.7), encoded by DH60_RS09000 or DH60_RS04515 or DH60_RS09030 or DH60_RS10185 or DH60_RS15560.
- 2 Hydrogen peroxide → 2 H2O + O2 in the cytosol. Hydrogen-Peroxide:Hydrogen-Peroxide Oxidoreductase Ec:1.11.1.6, encoded by DH60_RS11140.

Genes: DH60_RS05785, DH60_RS13365, DH60_RS09000, DH60_RS04515, DH60_RS09030, DH60_RS10185, DH60_RS15560, DH60_RS11140